A KEGG organism pathway
Organism: Micromonospora sp. B006 (Prokaryotes > Bacteria > Actinomycetota > Micromonospora)
The steps and any description are KEGG's general ones. This genome's genes are matched to them by orthology.

Reaction sequence 1:
1. D-Glucose 1-phosphate => dTDP-glucose. dTTP + D-Glucose 1-phosphate <=> Diphosphate + dTDP-glucose (R02328, EC 2.7.7.24). Catalysed by glucose-1-phosphate thymidylyltransferase: MicB006_1210.
2. dTDP-glucose => dTDP-4-oxo-6-deoxy-D-glucose. dTDP-glucose <=> dTDP-4-oxo-6-deoxy-D-glucose + H2O (R06513, EC 4.2.1.46). Catalysed by dTDP-glucose 4,6-dehydratase: MicB006_6221, MicB006_1211.
3. dTDP-4-oxo-6-deoxy-D-glucose <=> dTDP-4-dehydro-beta-L-rhamnose (R06514, EC 5.1.3.13). Catalysed by dTDP-4-dehydrorhamnose 3,5-epimerase: MicB006_1209.
4. dTDP-4-dehydro-beta-L-rhamnose => dTDP-L-rhamnose. dTDP-L-rhamnose + NADP+ <=> dTDP-4-dehydro-beta-L-rhamnose + NADPH + H+ (R02777, EC 1.1.1.133). Catalysed by dTDP-4-dehydrorhamnose reductase: MicB006_5374, MicB006_1212.

Further reactions:
- D-Glucose 1-phosphate <=> D-Glucose 6-phosphate (R08639, EC 5.4.2.2). Catalysed by phosphoglucomutase: MicB006_5176.
- D-Glucose 6-phosphate <=> 1D-myo-Inositol 3-phosphate (R07324, EC 5.5.1.4). Catalysed by myo-inositol-1-phosphate synthase: MicB006_2731, MicB006_2050, MicB006_6286, MicB006_3804.
- 1D-myo-Inositol 3-phosphate => myo-Inositol. 1D-myo-Inositol 3-phosphate + H2O <=> myo-Inositol + Orthophosphate (R01187, EC 3.1.3.25). Catalysed by myo-inositol-1(or 4)-monophosphatase: MicB006_2065, MicB006_1617, MicB006_2436, MicB006_2740.
- myo-Inositol => 2,4,6/3,5-Pentahydroxycyclohexanone. myo-Inositol + NAD+ <=> 2,4,6/3,5-Pentahydroxycyclohexanone + NADH + H+ (R01183, EC 1.1.1.18). Catalysed by myo-inositol 2-dehydrogenase / D-chiro-inositol 1-dehydrogenase: MicB006_2741, MicB006_5989.
- D-Glucose => D-Glucose 6-phosphate. ATP + D-Glucose <=> ADP + D-Glucose 6-phosphate (R00299, EC 2.7.1.2). Catalysed by glucokinase: MicB006_3545, MicB006_1829, MicB006_5784, MicB006_1363.

Compounds on the reference map, across all species:
D-Glucose; D-Glucose 6-phosphate; D-Glucose 1-phosphate; myo-Inositol; Streptomycin; dTDP-4-dehydro-beta-L-rhamnose; 2,4,6/3,5-Pentahydroxycyclohexanone; dTDP-glucose; Streptidine 6-phosphate; Streptomycin 6-phosphate; 1-Amino-1-deoxy-scyllo-inositol; Dihydrostreptomycin 6-phosphate; 1-Amino-1-deoxy-scyllo-inositol 4-phosphate; 1-Guanidino-1-deoxy-scyllo-inositol 4-phosphate; 1D-1-Guanidino-3-amino-1,3-dideoxy-scyllo-inositol; dTDP-L-rhamnose; dTDP-L-dihydrostreptose; 1D-myo-Inositol 3-phosphate; 1-Guanidino-1-deoxy-scyllo-inositol; 1D-1-Guanidino-1-deoxy-3-dehydro-scyllo-inositol; O-(1->4)-alpha-L-Dihydrostreptosyl-streptidine 6-phosphate; NDP-N-methyl-L-glucosamine; N1-Amidinostreptamine 6-phosphate; dTDP-4-oxo-6-deoxy-D-glucose

Name of this pathway: Streptomycin biosynthesis - Micromonospora sp. B006
KEGG pathway micb00521
Class: Metabolism > Biosynthesis of other secondary metabolites

Streptomycin is an aminocyclitol-aminoglycoside antibiotic produced by Streptomyces griseus. Streptomycin consists of aminocyclitol (streptidine), 6-deoxyhexose (streptose), and N-methyl-L-glucosamine moieties, which are formed by independent biosynthetic pathways. All of the moieties are derived from D-glucose. The streptidine moiety is synthesized via myo-inositol, which is then oxidized at C-1 and transaminated to give scyllo-inosamine. After phosphorylation, the compound is transamidinated by arginine. The same procedure is repeated at the C-3 position. The streptose moiety is made from D-glucose via a dTDP-glucose pathway. The exact biosynthetic route for the N-methyl-L-glucosamine moiety is unknown, though the biosynthetic gene cluster have been proposed.

Modules complete in this genome:
- dTDP-L-Rha biosynthesis, Glc-1P => dTDP-L-Rha (M00793)

Related pathways:
- Polyketide sugar unit biosynthesis
